One subsystem of 1496.5995.PATRIC.KEGGprot.bhi (csbl/cdifficile_diet_interactions), a genome-scale metabolic model of an organism or community that the file does not name: 16 reactions and 29 genes.
The model file names no subsystems; reactions are grouped by the subsystem or pathway that their identifiers have in BiGG, VMH, KEGG or MetaCyc, so a group may be only a fragment of its pathway.
Gene identifiers with a prefix, such as dmz:X794_02625, appear to be sequence matches in KEGG and can belong to other species.

- S-Adenosyl-L-methionine + 2-Octaprenyl-3-methyl-5-hydroxy-6-methoxy-1,4-benzoquinone <-> Ubiquinone-8 + S-Adenosyl-homocysteine + 3 H+ in the cytosol. R05614 (EC 2.1.1.64), encoded by dmz:X794_02625 or bsaf:BSL056_18985 or caci:CLOAM1842 or abao:BEQ56_10890.
- 2-Octaprenyl-6-hydroxyphenol + S-Adenosyl-L-methionine <-> 2-Octaprenyl-6-methoxyphenol + S-Adenosyl-homocysteine + H+ in the cytosol. S-Adenosyl-L-Methionine:3-(All-Trans-Octaprenyl)Benzene-1,2-Diol 2-O-Methyltransferase (EC 2.1.1.222), encoded by dmz:X794_02625 or bsaf:BSL056_18985 or caci:CLOAM1842 or abao:BEQ56_10890.
- 3-Polyprenylcatechol + S-Adenosyl-L-methionine <-> 2-Polyprenyl-6-methoxyphenol + S-Adenosyl-homocysteine + H+ in the cytosol. S-Adenosyl-L-Methionine:3-Polyprenylcatechol 1-O-Methyltransferase; (EC 2.1.1.-, 2.1.1.222), encoded by dmz:X794_02625 or bsaf:BSL056_18985 or caci:CLOAM1842 or abao:BEQ56_10890.
- 2-Polyprenyl-3-methyl-5-hydroxy-6-methoxy-1,4-benzoquinone + S-Adenosyl-L-methionine <-> Q + S-Adenosyl-homocysteine in the cytosol. R08781 (EC 2.1.1.114, 2.1.1.64), encoded by dmz:X794_02625 or bsaf:BSL056_18985 or caci:CLOAM1842 or abao:BEQ56_10890.
- 2-Polyprenyl-6-methoxy-1,4-benzoquinone + S-Adenosyl-L-methionine <-> 2-Polyprenyl-3-methyl-6-methoxy-1,4-benzoquinone + S-Adenosyl-homocysteine + H+ in the cytosol. R08774 (EC 2.1.1.201), encoded by ppac:PAP_00210 or dly:Dehly_0113 or sali:L593_04045 or abat:CFX1CAM_1193.
- 2dmmq7 + S-Adenosyl-L-methionine <-> S-Adenosyl-homocysteine + H+ + mql7 in the cytosol. S-Adenosyl-L-Methione:Demethylmenaquinone Methyltransferase (EC 2.1.1.163), encoded by ppac:PAP_00210 or dly:Dehly_0113 or sali:L593_04045 or abat:CFX1CAM_1193.
- Demethylmenaquinol + S-Adenosyl-L-methionine <-> S-Adenosyl-homocysteine + H+ + Menaquinol in the cytosol. S-adenosyl-L-methione:demethylmenaquinol methyltransferase (EC 2.1.1.163), encoded by ppac:PAP_00210 or dly:Dehly_0113 or sali:L593_04045 or abat:CFX1CAM_1193.
- mql7 + NADH + H+ <-> Menaquinol + NAD in the cytosol. Nadh:Menaquinone Oxidoreductase (EC 1.6.5.2), encoded by bbp:BBPR_1114 or cdf:CD630_08100 or dwd:DSCW_49790 or rpj:N234_36945 or dat:HRM2_16600 or dto:TOL2_C35980 or mhi:Mhar_2273 or cdc:CD196_1330.
- L-Tyrosine + 2-Oxoglutarate <-> p-hydroxyphenylpyruvate + L-Glutamate in the cytosol. Tyrosine Transaminase (EC 2.6.1.1, 2.6.1.5, 2.6.1.57), encoded by cdf:CD630_15490 or mdv:C5Q96_00430 or tep:TepRe1_2041 or cdf:CD630_13390 or cdf:CD630_22000 or cdf:CD630_23820 or cdf:CD630_01070 or pdc:CDIF630_03092.
- O2 + p-hydroxyphenylpyruvate -> Homogentisate + CO2 in the cytosol. 4-Hydroxyphenylpyruvate-Dioxygenase-Rxn.E (EC 1.13.11.27), encoded by eta:ETA_15010.
- 2-Octaprenyl-6-methoxy-1,4-benzoquinone + S-Adenosyl-L-methionine -> 2-Octaprenyl-3-methyl-6-methoxy-1,4-benzoquinone + S-Adenosyl-homocysteine + H+ in the cytosol. rxn03397_c (EC 2.1.1.201), encoded by ppac:PAP_00210 or dly:Dehly_0113 or sali:L593_04045 or abat:CFX1CAM_1193.
- Demethylphylloquinone + S-Adenosyl-L-methionine -> Vitamin K1 + S-Adenosyl-homocysteine + H+ in the cytosol. rxn04674 (EC 2.1.1.163), encoded by ppac:PAP_00210 or dly:Dehly_0113 or sali:L593_04045 or abat:CFX1CAM_1193.
- 2-Methyl-6-phytylquinol + S-Adenosyl-L-methionine -> 2,3-Dimethyl-5-phytylquinol + S-Adenosyl-homocysteine + H+ in the cytosol. R07501 (EC 2.1.1.-, 2.1.1.295), encoded by pmh:P9215_17731.
- 2-Polyprenylphenol + CO2 <-> 4-Hydroxy-3-polyprenylbenzoate + H+ in the cytosol. 4-hydroxy-3-polyprenylbenzoate carboxy-lyase (EC 4.1.1.-), encoded by din:Selin_2041.
- delta-Tocopherol + S-Adenosyl-L-methionine -> beta-Tocopherol + S-Adenosyl-homocysteine + H+ in the cytosol. RXN-2562 (EC 2.1.1.95), encoded by syp:SYNPCC7002_A1791 or plp:Ple7327_2620.
- gamma-Tocopherol + S-Adenosyl-L-methionine -> Vitamin E + S-Adenosyl-homocysteine + H+ in the cytosol. S-adenosyl-L-methionine:gamma-tocopherol 5-O-methyltransferase (EC 2.1.1.95), encoded by syp:SYNPCC7002_A1791 or plp:Ple7327_2620.

Subsystem: Ubiquinone and other terpenoid-quinone biosynthesis